lista-GEM (LabFisUFV/lista-GEM): Tyrosine metabolism
Organism: an organism or community that the file does not name
33 reactions and 17 genes.
The model file names no subsystems; reactions are grouped by the subsystem or pathway that their identifiers have in BiGG, VMH, KEGG or MetaCyc, so a group may be only a fragment of its pathway.

1. mitochondrial alcohol dehydrogenase, EC 1.1.1.1
   acetaldehyde + H+ + NADH => ethanol + NAD  (mitochondrion)
   Genes: ODQ68773.1 or ODQ69736.1
   Note: Included by getModelFromHomology

2. aldehyde dehydrogenase (2-methylbutanol, NAD), EC 1.1.1.-, 1.1.1.1, 1.1.1.284
   2-methylbutanal + H+ + NADH => 2-methylbutanol + NAD  (cytoplasm)
   Genes: ODQ68773.1 or ODQ69736.1 or ODQ73546.1
   Note: Included by getModelFromHomology

3. aldehyde dehydrogenase (2-methylbutanol, NAD), EC 1.1.1.1
   2-methylbutanal + H+ + NADH => 2-methylbutanol + NAD  (mitochondrion)
   Genes: ODQ68773.1 or ODQ69736.1
   Note: Included by getModelFromHomology

4. aldehyde dehydrogenase (2-phenylethanol, NAD), EC 1.1.1.-, 1.1.1.1, 1.1.1.284
   H+ + NADH + phenylacetaldehyde => 2-phenylethanol + NAD  (cytoplasm)
   Genes: ODQ68773.1 or ODQ69736.1 or ODQ73546.1
   Note: Included by getModelFromHomology

5. aldehyde dehydrogenase (2-phenylethanol, NAD), EC 1.1.1.1
   H+ + NADH + phenylacetaldehyde => 2-phenylethanol + NAD  (mitochondrion)
   Genes: ODQ68773.1 or ODQ69736.1
   Note: Included by getModelFromHomology

6. aldehyde dehydrogenase (3-aminopropanal, NAD), EC 1.2.1.3
   3-aminopropanal + H2O + NAD => beta-alanine + 2 H+ + NADH  (cytoplasm)
   Genes: ODQ69191.1 or ODQ69510.1 or ODQ70419.1 or ODQ70788.1 or ODQ72007.1 or ODQ73381.1 or ODQ75322.1
   Note: Included by getModelFromHomology

7. aldehyde dehydrogenase (isoamyl alcohol, NAD), EC 1.1.1.-, 1.1.1.1, 1.1.1.284
   3-methylbutanal + H+ + NADH => isoamylol + NAD  (cytoplasm)
   Genes: ODQ68773.1 or ODQ69736.1 or ODQ73546.1
   Note: Included by getModelFromHomology

8. aldehyde dehydrogenase (isoamyl alcohol, NAD), EC 1.1.1.1
   3-methylbutanal + H+ + NADH => isoamylol + NAD  (mitochondrion)
   Genes: ODQ68773.1 or ODQ69736.1
   Note: Included by getModelFromHomology

9. aldehyde dehydrogenase (isobutyl alcohol, NAD), EC 1.1.1.-, 1.1.1.1, 1.1.1.284
   H+ + isobutyraldehyde + NADH => isobutanol + NAD  (cytoplasm)
   Genes: ODQ68773.1 or ODQ69736.1 or ODQ73546.1
   Note: Included by getModelFromHomology

10. aldehyde dehydrogenase (isobutyl alcohol, NAD), EC 1.1.1.1
   H+ + isobutyraldehyde + NADH => isobutanol + NAD  (mitochondrion)
   Genes: ODQ68773.1 or ODQ69736.1
   Note: Included by getModelFromHomology

11. aldehyde dehydrogenase (phenylacetaldehyde, NAD), EC 1.2.1.3
   H2O + NAD + phenylacetaldehyde => 2 H+ + NADH + phenylacetic acid  (cytoplasm)
   Genes: ODQ69191.1 or ODQ69510.1 or ODQ70419.1 or ODQ72007.1 or ODQ73381.1 or ODQ75322.1
   Note: Included by getModelFromHomology

12. aldehyde dehydrogenase (tryptophol, NAD), EC 1.1.1.-, 1.1.1.1, 1.1.1.284
   H+ + indol-3-ylacetaldehyde + NADH => NAD + tryptophol  (cytoplasm)
   Genes: ODQ68773.1 or ODQ69736.1 or ODQ73546.1
   Note: Included by getModelFromHomology

13. aldehyde dehydrogenase (tryptophol, NAD), EC 1.1.1.1
   H+ + indol-3-ylacetaldehyde + NADH => NAD + tryptophol  (mitochondrion)
   Genes: ODQ68773.1 or ODQ69736.1
   Note: Included by getModelFromHomology

14. formaldehyde dehydrogenase, EC 1.1.1.-, 1.1.1.1, 1.1.1.284
   formaldehyde + glutathione + NAD => H+ + NADH + S-formylglutathione  (cytoplasm)
   Genes: ODQ73546.1
   Note: Included by getModelFromHomology

15. succinate-semialdehyde dehydrogenase (NADP), EC 1.2.1.16
   H2O + NADP(+) + succinic semialdehyde => 2 H+ + NADPH + succinate  (cytoplasm)
   Genes: ODQ69191.1 or ODQ69510.1 or ODQ70419.1 or ODQ71777.1 or ODQ72007.1 or ODQ73381.1 or ODQ75322.1
   Note: Included by getModelFromHomology

16. 2-aminoadipate transaminase, EC 2.6.1.39, 2.6.1.57, 2.6.1.7
   2-oxoadipic acid + L-glutamate <=> 2-oxoglutarate + L-2-aminoadipate  (cytoplasm)
   Genes: ODQ72953.1
   Note: Included by getModelFromHomology

17. aspartate transaminase, EC 2.6.1.1
   2-oxoglutarate + L-aspartate <=> L-glutamate + oxaloacetate  (cytoplasm)
   Genes: ODQ71164.1 or ODQ72051.1
   Note: Included by getModelFromHomology

18. histidinol-phosphate transaminase, EC 2.6.1.9
   3-(imidazol-4-yl)-2-oxopropyl dihydrogen phosphate + L-glutamate => 2-oxoglutarate + L-histidinol phosphate  (cytoplasm)
   Genes: ODQ76348.1
   Note: Included by getModelFromHomology

19. L-erythro-4-hydroxyglutamate:2-oxoglutarate aminotransferase, EC 2.6.1.1
   2-oxoglutarate + erythro-4-hydroxy-L-glutamic acid => 4-hydroxy-2-oxoglutarate + L-glutamate  (cytoplasm)
   Genes: ODQ71164.1 or ODQ72051.1
   Note: Included by getModelFromHomology

20. phenylalanine transaminase, EC 2.6.1.39, 2.6.1.57
   2-oxoglutarate + L-phenylalanine <=> keto-phenylpyruvate + L-glutamate  (cytoplasm)
   Genes: ODQ70471.1 or ODQ70511.1
   Note: Included by getModelFromHomology

21. phenylalanine transaminase, EC 2.6.1.57, 2.6.1.7
   L-phenylalanine + pyruvate <=> keto-phenylpyruvate + L-alanine  (cytoplasm)
   Genes: ODQ70471.1 or ODQ70511.1
   Note: Included by getModelFromHomology

22. tryptophan transaminase, EC 2.6.1.57, 2.6.1.7
   keto-phenylpyruvate + L-tryptophan => indole-3-pyruvate + L-phenylalanine  (cytoplasm)
   Genes: ODQ70471.1 or ODQ70511.1
   Note: Included by getModelFromHomology

23. tyrosine transaminase, EC 2.6.1.57, 2.6.1.7
   3-(4-hydroxyphenyl)pyruvate + L-alanine <=> L-tyrosine + pyruvate  (cytoplasm)
   Genes: ODQ70471.1 or ODQ70511.1
   Note: Included by getModelFromHomology

24. tyrosine transaminase, EC 2.6.1.39, 2.6.1.57
   3-(4-hydroxyphenyl)pyruvate + L-glutamate <=> 2-oxoglutarate + L-tyrosine  (cytoplasm)
   Genes: ODQ70471.1 or ODQ70511.1
   Note: Included by getModelFromHomology

25. tryptophan transaminase, EC 2.6.1.39, 2.6.1.57
   2-oxoglutarate + L-tryptophan => indole-3-pyruvate + L-glutamate  (cytoplasm)
   Genes: ODQ70471.1 or ODQ70511.1
   Note: Included by getModelFromHomology

26. alcohol dehydrogenase (ethanol to acetaldehyde), EC 1.1.1.1
   ethanol + NAD => acetaldehyde + H+ + NADH  (cytoplasm)
   Genes: ODQ68773.1 or ODQ69736.1
   Note: Included by getModelFromHomology

27. alcohol dehydrogenase, (acetaldehyde to ethanol), EC 1.1.1.1
   acetaldehyde + H+ + NADH => ethanol + NAD  (cytoplasm)
   Genes: ODQ68773.1 or ODQ69736.1
   Note: Included by getModelFromHomology

28. acetaldehyde dehydrogenase, EC 1.2.1.3
   acetaldehyde + H2O + NAD => acetate + H+ + NADH  (cytoplasm)
   Genes: ODQ69191.1 or ODQ69510.1 or ODQ70419.1 or ODQ70788.1 or ODQ71777.1 or ODQ72007.1 or ODQ73381.1 or ODQ75322.1
   Note: Included by getModelFromHomology

29. aspartate transaminase, EC 2.6.1.1
   L-glutamate + oxaloacetate => 2-oxoglutarate + L-aspartate  (mitochondrion)
   Genes: ODQ71164.1 or ODQ72051.1
   Note: Included by getModelFromHomology

30. L-erythro-4-hydroxyglutamate:2-oxoglutarate aminotransferase, EC 2.6.1.1
   2-oxoglutarate + erythro-4-hydroxy-L-glutamic acid => 4-hydroxy-2-oxoglutarate + L-glutamate  (mitochondrion)
   Genes: ODQ71164.1 or ODQ72051.1
   Note: Included by getModelFromHomology

31. aspartate transaminase, EC 2.6.1.1
   2-oxoglutarate + L-aspartate <=> L-glutamate + oxaloacetate  (peroxisome)
   Genes: ODQ71164.1 or ODQ72051.1
   Note: Included by getModelFromHomology

32. tyrosine transaminase, EC 2.6.1.1
   3-(4-hydroxyphenyl)pyruvate + L-glutamate => 2-oxoglutarate + L-tyrosine  (peroxisome)
   Genes: ODQ71164.1 or ODQ72051.1
   Note: Included by getModelFromHomology

33. L-erythro-4-hydroxyglutamate:2-oxoglutarate aminotransferase, EC 2.6.1.1
   2-oxoglutarate + erythro-4-hydroxy-L-glutamic acid => 4-hydroxy-2-oxoglutarate + L-glutamate  (peroxisome)
   Genes: ODQ71164.1 or ODQ72051.1
   Note: Included by getModelFromHomology

Genes: ODQ72953.1, ODQ68773.1, ODQ69736.1, ODQ73546.1, ODQ69191.1, ODQ69510.1, ODQ70419.1, ODQ70788.1, ODQ72007.1, ODQ73381.1, ODQ75322.1, ODQ71164.1, ODQ72051.1, ODQ76348.1, ODQ70471.1, ODQ70511.1, ODQ71777.1